KBase model GCF_000055785.1: Alanine, aspartate and glutamate metabolism
Organism: Chromohalobacter israelensis DSM 3043
13 reactions and 18 genes.
The model file names no subsystems; reactions are grouped by the subsystem or pathway that their identifiers have in BiGG, VMH, KEGG or MetaCyc, so a group may be only a fragment of its pathway.

reaction | equation | compartment | EC | gene rule | PMID
rxn00503_c0: (S)-1-pyrroline-5-carboxylate:NAD+ oxidoreductase | 2 H2O + NAD + 1-Pyrroline-5-carboxylate <-> NADH + L-Glutamate + H+ | cytosol | 1.5.1.12 | putA [CSAL_RS06350] | -
rxn00555_c0: L-glutamine:D-fructose-6-phosphate isomerase (deaminating) | L-Glutamine + D-fructose-6-phosphate <-> L-Glutamate + D-Glucosamine phosphate | cytosol | 2.6.1.16 | glmS [CSAL_RS16615] | -
rxn00182_c0: L-Glutamate:NAD+ oxidoreductase (deaminating) | H2O + NAD + L-Glutamate <-> NADH + NH3 + 2-Oxoglutarate + H+ | cytosol | 1.4.1.2, 1.4.1.3, 1.4.1.4 | CSAL_RS06805 | -
rxn01204_c0: 4-Aminobutanoate:2-oxoglutarate aminotransferase | 2-Oxoglutarate + GABA <-> L-Glutamate + 4-Oxobutanoate | cytosol | 2.6.1.19 | CSAL_RS13785 | -
rxn00187_c0: L-Glutamate:ammonia ligase (ADP-forming) | ATP + NH3 + L-Glutamate -> ADP + Phosphate + L-Glutamine + H+ | cytosol | 6.3.1.2 | glnA [CSAL_RS01220] | -
rxn00189_c0: L-Glutamine amidohydrolase | H2O + L-Glutamine -> NH3 + L-Glutamate | cytosol | 3.5.1.2, 3.5.1.38, 6.3.5.4 | CSAL_RS11985 and CSAL_RS02530 and CSAL_RS11950 | -
rxn00260_c0: L-Aspartate:2-oxoglutarate aminotransferase | 2-Oxoglutarate + L-Aspartate <-> L-Glutamate + Oxaloacetate | cytosol | 2.6.1.1 | pdxR [CSAL_RS05865] and CSAL_RS06705 and CSAL_RS02780 and pdxR [CSAL_RS00795] and CSAL_RS05555 | -
rxn00085_c0: L-Glutamate:NADP+ oxidoreductase (transaminating) | NADP + 2 L-Glutamate <-> NADPH + 2-Oxoglutarate + L-Glutamine + H+ | cytosol | 1.4.1.13 | CSAL_RS03175 and gltB [CSAL_RS03170] | -
rxn00508_c0: Succinate-semialdehyde:NAD+ oxidoreductase | H2O + NAD + 4-Oxobutanoate -> NADH + Succinate + 2 H+ | cytosol | 1.2.1.16, 1.2.1.24 | CSAL_RS01765 | -
rxn00278_c0: L-Alanine:NAD+ oxidoreductase (deaminating) | H2O + NAD + L-Alanine <-> NADH + NH3 + Pyruvate + H+ | cytosol | 1.4.1.1 | ald [CSAL_RS14990] | -
rxn01434_c0: L-Citrulline:L-aspartate ligase (AMP-forming) | ATP + L-Aspartate + Citrulline <-> PPi + AMP + 2 H+ + L-Argininosuccinate | cytosol | 6.3.4.5 | CSAL_RS10825 | -
rxn00802_c0: 2-(Nomega-L-arginino)succinate arginine-lyase (fumarate-forming) | L-Argininosuccinate <-> L-Arginine + Fumarate | cytosol | 4.3.2.1 | argH [CSAL_RS15765] | -
rxn00340_c0: L-Aspartate:ammonia ligase (AMP-forming) | ATP + NH3 + L-Aspartate -> PPi + AMP + 2 H+ + L-Asparagine | cytosol | 6.3.1.1, 6.3.5.4 | - | -

Genes: argH, glmS, putA, CSAL_RS06805, CSAL_RS13785, CSAL_RS01765, glnA, CSAL_RS11985, CSAL_RS02530, CSAL_RS11950, ald, pdxR, CSAL_RS06705, CSAL_RS02780, CSAL_RS05555, CSAL_RS10825, CSAL_RS03175, gltB